KBase model GCF_000092365.1: Transport, Inner Membrane
Organism: Arcanobacterium haemolyticum DSM 20595
25 reactions and 18 genes.
The model file names no subsystems; reactions are grouped by the subsystem or pathway that their identifiers have in BiGG, VMH, KEGG or MetaCyc, so a group may be only a fragment of its pathway.

1. D-galactose transport via ABC system (rxn05162_c0)
   H2O [cytosol] + ATP [cytosol] + Galactose [extracellular space] => ADP [cytosol] + Phosphate [cytosol] + H+ [cytosol] + Galactose [cytosol]
   Genes: ARCH_RS03550 and ARCH_RS03545

2. D-galactose transport in via proton symport (rxn05566_c0)
   H+ [extracellular space] + Galactose [extracellular space] <=> H+ [cytosol] + Galactose [cytosol]
   Genes: ARCH_RS08695

3. D-glucosamine transport via PEP:Pyr PTS (rxn05569_c0)
   Phosphoenolpyruvate [cytosol] + GLUM [extracellular space] <=> Pyruvate [cytosol] + D-Glucosamine phosphate [cytosol]
   Genes: ARCH_RS07335

4. D-fructose transport via PEP:Pyr PTS (rxn05560_c0)
   Phosphoenolpyruvate [cytosol] + D-Fructose [extracellular space] <=> Pyruvate [cytosol] + D-fructose-1-phosphate [cytosol]
   Genes: ARCH_RS07335

5. mannitol transport via PEP:Pyr PTS (rxn05617_c0)
   Phosphoenolpyruvate [cytosol] + D-Mannitol [extracellular space] <=> Pyruvate [cytosol] + D-mannitol-1-phosphate [cytosol]
   Genes: ARCH_RS07335

6. maltose transport via PEP:Pyr PTS (rxn05607_c0)
   Phosphoenolpyruvate [cytosol] + Maltose [extracellular space] <=> Pyruvate [cytosol] + maltose-6-phosphate [cytosol]
   Genes: ARCH_RS07335

7. sucrose transport via PEP:Pyr PTS (rxn05655_c0)
   Phosphoenolpyruvate [cytosol] + Sucrose [extracellular space] <=> Pyruvate [cytosol] + 6-Phosphosucrose [cytosol]
   Genes: ARCH_RS07335

8. Galactitol transport via PEP:Pyr PTS (rxn05567_c0)
   Phosphoenolpyruvate [cytosol] + Dulcose [extracellular space] <=> Pyruvate [cytosol] + Galactitol 1-phosphate [cytosol]
   Genes: ARCH_RS07335

9. N-Acetyl-D-glucosamine transport via PEP:Pyr PTS (rxn05485_c0)
   Phosphoenolpyruvate [cytosol] + N-Acetyl-D-glucosamine [extracellular space] <=> Pyruvate [cytosol] + N-Acetyl-D-glucosamine 6-phosphate [cytosol]
   Genes: ARCH_RS07975 and ARCH_RS07335

10. arbutin transport via PEP:Pyr PTS (rxn05501_c0)
   Phosphoenolpyruvate [cytosol] + Ursin [extracellular space] <=> Pyruvate [cytosol] + Arbutin-6P [cytosol]
   Genes: ARCH_RS07325 and ARCH_RS07335

11. D-sorbitol transport via PEP:Pyr PTS (rxn10184_c0)
   Phosphoenolpyruvate [cytosol] + Sorbitol [extracellular space] <=> Pyruvate [cytosol] + Sorbitol 6-phosphate [cytosol]
   Genes: ARCH_RS07335

12. D-mannose transport via PEP:Pyr PTS (rxn05610_c0)
   Phosphoenolpyruvate [cytosol] + D-Mannose [extracellular space] <=> Pyruvate [cytosol] + D-mannose-6-phosphate [cytosol]
   Genes: ARCH_RS07335

13. D-glucose transport via PEP:Pyr PTS (rxn05226_c0)
   D-Glucose [extracellular space] + Phosphoenolpyruvate [cytosol] <=> Pyruvate [cytosol] + D-glucose-6-phosphate [cytosol]
   Genes: ARCH_RS07335

14. trehalose transport via PEP:Pyr PTS (rxn02005_c0)
   Phosphoenolpyruvate [cytosol] + TRHL [extracellular space] <=> Pyruvate [cytosol] + Trehalose 6-phosphate [cytosol]
   Genes: ARCH_RS07335

15. ATP phosphohydrolase (glycerol-3-phosphate-importing) (rxn05158_c0), EC 3.6.3.20, 7.6.2.j
   H2O [cytosol] + ATP [cytosol] + Glycerol-3-phosphate [extracellular space] => ADP [cytosol] + Phosphate [cytosol] + H+ [cytosol] + Glycerol-3-phosphate [cytosol]
   Genes: ARCH_RS08255

16. Na+/glutamate symport (rxn05298_c0)
   L-Glutamate [extracellular space] + Na+ [extracellular space] <=> L-Glutamate [cytosol] + Na+ [cytosol]
   Genes: ARCH_RS02410 and ARCH_RS00085

17. nonpolar-amino-acid-transporting ATPase (rxn05219_c0), EC 3.6.3.22
   H2O [cytosol] + ATP [cytosol] + L-Methionine [extracellular space] => ADP [cytosol] + Phosphate [cytosol] + L-Methionine [cytosol] + H+ [cytosol]
   Genes: ARCH_RS05125 and ARCH_RS05130

18. spermidine transport via ABC system (rxn05175_c0), EC 3.6.3.31
   H2O [cytosol] + ATP [cytosol] + Spermidine [extracellular space] => ADP [cytosol] + Phosphate [cytosol] + H+ [cytosol] + Spermidine [cytosol]
   Genes: ARCH_RS03250

19. D-methionine transport via ABC system (rxn05183_c0), EC 7.4.2.j
   H2O [cytosol] + ATP [cytosol] + D-Methionine [extracellular space] => ADP [cytosol] + Phosphate [cytosol] + H+ [cytosol] + D-Methionine [cytosol]
   Genes: ARCH_RS05125 and ARCH_RS05130

20. putrescine transport via ABC system (rxn05163_c0), EC 3.6.3.31
   H2O [cytosol] + ATP [cytosol] + Putrescine [extracellular space] => ADP [cytosol] + Phosphate [cytosol] + H+ [cytosol] + Putrescine [cytosol]
   Genes: ARCH_RS03250

21. ATP phosphohydrolase (disaccharide-importing) (rxn05608_c0), EC 3.6.3.18
   H2O [cytosol] + ATP [cytosol] + Amylotriose [extracellular space] => ADP [cytosol] + Phosphate [cytosol] + H+ [cytosol] + Amylotriose [cytosol]
   Genes: ARCH_RS01935 and ARCH_RS01940 and ARCH_RS01930

22. Maltose-ABC transport (rxn05170_c0), EC 3.6.3.18, 3.6.3.19, 3.A.1.1.-
   H2O [cytosol] + ATP [cytosol] + Maltose [extracellular space] => ADP [cytosol] + Phosphate [cytosol] + H+ [cytosol] + Maltose [cytosol]
   Genes: ARCH_RS01940 and ARCH_RS01930 and ARCH_RS01935

23. formate transport in via proton symport (rxn05559_c0)
   Formate [extracellular space] + H+ [extracellular space] <=> Formate [cytosol] + H+ [cytosol]
   Genes: ARCH_RS02415

24. maltohexaose transport via ABC system (rxn10174_c0)
   H2O [cytosol] + ATP [cytosol] + Maltohexaose [extracellular space] => ADP [cytosol] + Phosphate [cytosol] + H+ [cytosol] + Maltohexaose [cytosol]
   Genes: ARCH_RS01935 or ARCH_RS01940 or ARCH_RS01930

25. thiamine transport via ABC system (rxn05177_c0), EC 7.6.2.p
   H2O [cytosol] + ATP [cytosol] + Thiamin [extracellular space] => ADP [cytosol] + Phosphate [cytosol] + H+ [cytosol] + Thiamin [cytosol]
   Genes: ARCH_RS00785 and ARCH_RS00790